Phosphatidylcholine Biosynthesis PC(20:3(5Z,8Z,11Z)/20:5(5Z,8Z,11Z,14Z,17Z)) (SMP0080764, PW081780)

Organism: Bos taurus
Category: Metabolic

Summary:
Phosphatidylcholines (PC) are a class of phospholipids that incorporate a phosphocholine headgroup into a diacylglycerol backbone. They are the most abundant phospholipid in eukaryotic cell membranes and has both structural and signalling roles. In eukaryotes, there exist two phosphatidylcholine biosynthesis pathways: the Kennedy pathway and the methylation pathway. The Kennedy pathway begins with the direct phosphorylation of free choline into phosphocholine followed by conversion into CDP-choline and subsequently phosphatidylcholine. It is the major synthesis route in animals. The methylation pathway involves the 3 successive methylations of phosphatidylethanolamine to form phosphatidylcholine. The first reaction of the Kennedy pathway involves the cytosol-localized enzyme choline/ethanolamine kinase catalyzing the conversion of choline into phosphocholine. Second, choline-phosphate cytidylyltransferase, localized to the endoplasmic reticulum membrane, catalyzes the conversion of phosphocholine to CDP-choline. Last, choline/ethanolaminephosphotransferase catalyzes phosphatidylcholine biosynthesis from CDP-choline. It requires either magnesium or manganese ions as cofactors. A parallel Kennedy pathway forms phosphatidylethanolamine from ethanolamine - the only difference being a different enzyme, ethanolamine-phosphate cytidylyltransferase, catalyzing the second step. Phosphatidylethanolamine is also synthesized from phosphatidylserine in the mitochondrial membrane by phosphatidylserine decarboxylase. Phosphatidylethanolamine funnels into the methylation pathway in which phosphatidylethanolamine N-methyltransferase (PEMT) then catalyzes three sequential N-methylation steps to convert phosphatidylethanolamine to phosphatidylcholine. PEMT uses S-adenosyl-L-methionine as a methyl donor.

Proteins:
Phosphatidylethanolamine N-methyltransferase (PEMT, Q7YRH6); Phosphatidylserine decarboxylase proenzyme, mitochondrial (PISD, Q58DH2); Ethanolamine-phosphate cytidylyltransferase (PCYT2, Q5EA75); Choline kinase alpha (CHKA, F1MI39); Ethanolaminephosphotransferase 1 (SELENOI, Q17QM4)

Metabolites:
Adenosine diphosphate; Adenosine triphosphate; CDP-Choline; CDP-Ethanolamine; Carbon dioxide; Choline; Cytidine monophosphate; Cytidine triphosphate; DG(20:3(5Z,8Z,11Z)/20:5(5Z,8Z,11Z,14Z,17Z)/0:0); Ethanolamine; Hydrogen Ion; O-Phosphoethanolamine; PC(20:3(5Z,8Z,11Z)/20:5(5Z,8Z,11Z,14Z,17Z)); PE(20:3(5Z,8Z,11Z)/20:5(5Z,8Z,11Z,14Z,17Z)); PE-NMe(20:3(5Z,8Z,11Z)/20:5(5Z,8Z,11Z,14Z,17Z)); PE-NMe2(20:3(5Z,8Z,11Z)/20:5(5Z,8Z,11Z,14Z,17Z)); PS(20:3(5Z,8Z,11Z)/20:5(5Z,8Z,11Z,14Z,17Z)); Phosphorylcholine; Pyrophosphate; S-Adenosylhomocysteine; S-Adenosylmethionine

Steps:
1. PS(20:3(5Z,8Z,11Z)/20:5(5Z,8Z,11Z,14Z,17Z)) => Carbon dioxide + PE(20:3(5Z,8Z,11Z)/20:5(5Z,8Z,11Z,14Z,17Z)); enzyme: Phosphatidylserine decarboxylase proenzyme, mitochondrial (PISD)
2. Transport: PE(20:3(5Z,8Z,11Z)/20:5(5Z,8Z,11Z,14Z,17Z)) [Mitochondrial Inner Membrane] => PE(20:3(5Z,8Z,11Z)/20:5(5Z,8Z,11Z,14Z,17Z)) [Mitochondrial membrane]
3. Transport: PE(20:3(5Z,8Z,11Z)/20:5(5Z,8Z,11Z,14Z,17Z)) [Endoplasmic Reticulum Membrane] => PE(20:3(5Z,8Z,11Z)/20:5(5Z,8Z,11Z,14Z,17Z)) [Mitochondrial membrane]
4. PE(20:3(5Z,8Z,11Z)/20:5(5Z,8Z,11Z,14Z,17Z)) + S-Adenosylmethionine => PE-NMe(20:3(5Z,8Z,11Z)/20:5(5Z,8Z,11Z,14Z,17Z)) + S-Adenosylhomocysteine; enzyme: Phosphatidylethanolamine N-methyltransferase (PEMT)
5. PE-NMe(20:3(5Z,8Z,11Z)/20:5(5Z,8Z,11Z,14Z,17Z)) + S-Adenosylmethionine => S-Adenosylhomocysteine + PE-NMe2(20:3(5Z,8Z,11Z)/20:5(5Z,8Z,11Z,14Z,17Z)); enzyme: Phosphatidylethanolamine N-methyltransferase (PEMT); EC 2.1.1.71
6. PE-NMe2(20:3(5Z,8Z,11Z)/20:5(5Z,8Z,11Z,14Z,17Z)) + S-Adenosylmethionine => S-Adenosylhomocysteine + PC(20:3(5Z,8Z,11Z)/20:5(5Z,8Z,11Z,14Z,17Z)); enzyme: Phosphatidylethanolamine N-methyltransferase (PEMT); EC 2.1.1.71
7. Transport: PC(20:3(5Z,8Z,11Z)/20:5(5Z,8Z,11Z,14Z,17Z)) [Endoplasmic Reticulum Membrane] => PC(20:3(5Z,8Z,11Z)/20:5(5Z,8Z,11Z,14Z,17Z)) [Mitochondrial membrane]
8. Ethanolamine + Adenosine triphosphate => Adenosine diphosphate + Hydrogen Ion + O-Phosphoethanolamine; enzyme: Choline kinase alpha (CHKA); EC 2.7.1.82
9. Cytidine triphosphate + O-Phosphoethanolamine => CDP-Ethanolamine + Pyrophosphate; enzyme: Ethanolamine-phosphate cytidylyltransferase (PCYT2); EC 2.7.7.14
10. CDP-Ethanolamine + DG(20:3(5Z,8Z,11Z)/20:5(5Z,8Z,11Z,14Z,17Z)/0:0) => Cytidine monophosphate + PE(20:3(5Z,8Z,11Z)/20:5(5Z,8Z,11Z,14Z,17Z)); enzyme: Ethanolaminephosphotransferase 1 (SELENOI)
11. Choline + Adenosine triphosphate => Adenosine diphosphate + Phosphorylcholine; enzyme: Choline kinase alpha (CHKA)
12. Cytidine triphosphate + Phosphorylcholine => CDP-Choline + Pyrophosphate; enzyme: Ethanolamine-phosphate cytidylyltransferase (PCYT2); EC 2.7.7.15
13. CDP-Choline + DG(20:3(5Z,8Z,11Z)/20:5(5Z,8Z,11Z,14Z,17Z)/0:0) => Cytidine monophosphate + Hydrogen Ion + PC(20:3(5Z,8Z,11Z)/20:5(5Z,8Z,11Z,14Z,17Z)); enzyme: Ethanolaminephosphotransferase 1 (SELENOI)